Propanoate metabolism in Cellvibrio japonicus (strain Ueda107)
Subsystem of Path2Models BMID000000140293, a genome-scale metabolic model of Cellvibrio japonicus (strain Ueda107). It holds 11 reactions and 14 genes.
The model assigns no subsystems; reactions are grouped by the KEGG pathway of their KEGG reaction, so a group may be only a fragment of its pathway. Arrows are two-way because the pipeline did not curate directions.

1. Acetyl-CoA:carbon-dioxide ligase (ADP-forming), EC 6.4.1.2
   H(+) + malonyl-CoA(5-) + ADP + phosphate ⇌ acetyl-CoA(4-) + ATP + bicarbonate  (intracellular)
   Genes: CJA_1129 or CJA_1753 or CJA_2740 or CJA_2741

2. beta-alanine:2-oxoglutarate aminotransferase, EC 2.6.1.19, 2.6.1.55
   3-oxopropanoate + L-glutamate ⇌ beta-alanine zwitterion + 2-oxoglutarate  (intracellular)
   Genes: CJA_3257 or MetaCyc_GHIT_3246_MONOMER

3. L-Alanine:3-oxopropanoate aminotransferase, EC 2.6.1.18
   3-oxopropanoate + L-alanine zwitterion ⇌ beta-alanine zwitterion + pyruvate  (intracellular)
   Genes: CJA_3257

4. glycerone-phosphate phosphate-lyase (methylglyoxal-forming), EC 4.2.3.3
   methylglyoxal + phosphate ⇌ glycerone phosphate  (intracellular)
   Genes: CJA_1761 or MetaCyc_GHIT_1754_MONOMER

5. (2S,3R)-3-Hydroxybutane-1,2,3-tricarboxylate hydro-lyase, EC 4.2.1.99
   (2S,3R)-3-hydroxybutane-1,2,3-tricarboxylate ⇌ (Z)-but-2-ene-1,2,3-tricarboxylate + H2O  (intracellular)
   Genes: CJA_2001

6. Propionyladenylate:CoA propionyltransferase, EC 6.2.1.1, 6.2.1.17
   H(+) + AMP + propionyl-CoA(4-) ⇌ CoA + propanoyl-AMP(1-)  (intracellular)
   Genes: CJA_2972

7. ATP:propanoate adenylyltransferase, EC 2.8.3.1, 6.2.1.1, 6.2.1.17
   H(+) + ATP + propionate ⇌ diphosphate(3-) + propanoyl-AMP(1-)  (intracellular)
   Genes: CJA_2972

8. 1-aminocyclopropane-1-carboxylate aminohydrolase (isomerizing), EC 3.5.99.7
   NH4(+) + 2-oxobutanoate ⇌ 1-aminocyclopropanecarboxylic acid zwitterion + H2O  (intracellular)
   Genes: CJA_2178

9. Propane-1,3-diol:NAD+ 1-oxidoreductase, EC 1.1.1.1, 1.1.1.202
   H(+) + NADH(2-) + propanal ⇌ propan-1-ol + NAD(+)  (intracellular)
   Genes: MetaCyc_GHIT_3329_MONOMER

10. Succinate:CoA ligase (ADP-forming), EC 6.2.1.4, 6.2.1.5
   ADP + phosphate + succinyl-CoA(5-) ⇌ CoA + succinate(2-) + ATP  (intracellular)
   Genes: CJA_1508 or CJA_1510

11. Succinate:CoA ligase (GDP-forming), EC 6.2.1.4
   H(+) + CoA + succinate(2-) + GTP ⇌ GDP(2-) + phosphate + succinyl-CoA(5-)  (intracellular)
   Genes: CJA_1508 or CJA_1510

Genes: CJA_1508, CJA_1510, CJA_1129, CJA_1753, CJA_2740, CJA_2741, CJA_3257, MetaCyc_GHIT_3246_MONOMER, CJA_1761, MetaCyc_GHIT_1754_MONOMER, CJA_2001, CJA_2972, CJA_2178, MetaCyc_GHIT_3329_MONOMER